m9-EX_fru_e:1.32Context_Model (extrevaro/e-merlin): Aromatic Compounds Degradation, B Ketoadipate pathway
Organism: Pseudomonas putida KT2440
17 reactions and 24 genes.
The model file names no subsystems; reactions are grouped by the subsystem or pathway that their identifiers have in BiGG, VMH, KEGG or MetaCyc, so a group may be only a fragment of its pathway.

- 3,4-Dihydroxy-trans-cinnamate + ATP C10H12N5O13P3 + CoA => AMP C10H12N5O7P + Caffeoyl-CoA + Diphosphate in the cytosol. Feruloyl coenzyme A synthetase  AMP forming (EC 6.2.1.12), encoded by PP_3356.
- 3-Dehydroshikimate => 3,4-Dihydroxybenzoate + H2O in the cytosol. Dehydroshikimate dehydratase (EC 4.2.1.118), encoded by PP_2554.
- 3,4-Dihydroxybenzoate + O2 => Cis,cis-Butadiene-1,2,4-tricarboxylate + 2 H+ in the cytosol. Protocatechuate 3 4 dioxygenase (EC 1.13.11.3), encoded by PP_4655 and PP_4656.
- Cis,cis-Butadiene-1,2,4-tricarboxylate + H+ => 4-Carboxymuconolactone in the cytosol. 3 carboxy cis cis muconate cycloisomerase (EC 5.5.1.2), encoded by PP_1379.
- 4-Carboxymuconolactone + H+ => 5-Oxo-4,5-dihydrofuran-2-acetate + CO2 in the cytosol. 4-CARBOXYMUCONOLACTONE-DECARBOXYLASE-RXN (EC 4.1.1.44), encoded by PP_1381 or PP_3648.
- Mucolactone <=> 5-Oxo-4,5-dihydrofuran-2-acetate in the cytosol. Mucolactone isomerase (EC 5.3.3.4), encoded by PP_3714.
- 5-Oxo-4,5-dihydrofuran-2-acetate + H2O => 3-Oxoadipate + H+ in the cytosol. 3-oxoadipate enol-lactone hydrolase (EC 3.1.1.24), encoded by PP_1380.
- H2O + NAD+ + Vanillin => 2 H+ + NADH + Vanillate in the cytosol. VanillinNAD oxidoreductase (EC 1.2.1.67), encoded by PP_3357.
- H+ + NADH + O2 + Vanillate => 3,4-Dihydroxybenzoate + Formaldehyde + H2O + NAD+ in the cytosol. Vanillateoxygen oxidoreductase  demethylating (EC 1.14.13.82), encoded by PP_3736 and PP_3737.
- 3,4-dihydroxybenzaldehyde + H2O + NAD+ => 3,4-Dihydroxybenzoate + 2 H+ + NADH in the cytosol. Vanillin NAD oxidoreductase  34dhbald, encoded by PP_3357.
- Benzoate + H+ + NADH + O2 => Cis-1,2-Dihydroxycyclohexa-3,5-diene-1-carboxylate + NAD+ in the cytosol. Benzoate 1,2-dioxygenase (EC 1.14.12.10), encoded by (PP_3161 and PP_3162 and PP_3163) or (pWW0_100 and pWW0_101 and pWW0_102).
- Cis-1,2-Dihydroxycyclohexa-3,5-diene-1-carboxylate + NAD+ => Catechol + CO2 + NADH in the cytosol. 1,2-dihydrodihydroxybenzoate dehydrogenase (EC 1.3.1.25), encoded by PP_3164 or pWW0_099.
- Catechol + O2 => Cis,cis-Muconate + 2 H+ in the cytosol. Catechol 1,2-dioxygenase; (EC 1.13.11.1), encoded by PP_3166 or PP_3713.
- Coniferyl aldehyde + H2O + NAD+ => Ferulate + 2 H+ + NADH in the cytosol. Coniferyl aldehyde dehydrogenase (EC 1.2.1.68), encoded by PP_5120.
- ATP C10H12N5O13P3 + CoA + Ferulate => AMP C10H12N5O7P + Feruloyl-CoA + Diphosphate in the cytosol. Feruloyl coenzyme A synthetase  AMP forming (EC 6.2.1.12, 6.2.1.34), encoded by PP_3356.
- Trans 4 Hydroxycinnamate C9H7O3 + ATP C10H12N5O13P3 + CoA => AMP C10H12N5O7P + P coumaroyl CoA C30H38N7O18P3S1 + Diphosphate in the cytosol. 4-Coumarate:Coa Ligase (AMP-Forming) (EC 6.2.1.12), encoded by PP_3356.
- 4-Hydroxybenzoate + H+ + NADPH + O2 => 3,4-Dihydroxybenzoate + H2O + NADP+ in the cytosol. 4 hydroxybenzoate NADPHoxygen oxidoreductase  3 hydroxylating (EC 1.14.13.2, 1.14.13.33), encoded by PP_3537.